Pathway: Polyketide sugar unit biosynthesis - Citrobacter sp. FDAARGOS_156
KEGG pathway cif00523
Organism: Citrobacter sp. FDAARGOS_156 (Prokaryotes > Bacteria > Enterobacteria > Citrobacter)
Projected from a reference pathway through KEGG orthologs, so not all of it need apply to this organism.
Class: Metabolism > Metabolism of terpenoids and polyketides

dTDP-L-Rha biosynthesis, Glc-1P => dTDP-L-Rha (module M00793, partly present)
Step 1: D-Glucose 1-phosphate => dTDP-glucose. dTTP + D-Glucose 1-phosphate <=> Diphosphate + dTDP-glucose (R02328, EC 2.7.7.24). Catalysed by glucose-1-phosphate thymidylyltransferase: rfbA (AL515_01615).
Step 2: dTDP-glucose => dTDP-4-oxo-6-deoxy-D-glucose. dTDP-glucose <=> dTDP-4-oxo-6-deoxy-D-glucose + H2O (R06513, EC 4.2.1.46). Catalysed by dTDP-glucose 4,6-dehydratase: AL515_01610.
Step 3: dTDP-4-oxo-6-deoxy-D-glucose => dTDP-4-dehydro-beta-L-rhamnose. Reaction R06514. No gene is listed for this step.
Step 4: dTDP-4-dehydro-beta-L-rhamnose => dTDP-L-rhamnose. Reaction R02777. No gene is listed for this step.
